A KEGG organism pathway
Organism: Erythrobacter sp. KY5 (Prokaryotes > Bacteria > Alphaproteobacteria > Erythrobacter)
Genes are placed on KEGG's reference pathway by orthology. The organism may not use every step.
Only part of this genome's gene assignments is listed here.

[Reaction sequence 1 (genes listed for only part of it)]
1. Acetyl-CoA => Malonyl-CoA. ATP + Acetyl-CoA + HCO3- <=> ADP + Orthophosphate + Malonyl-CoA (R00742, EC 6.4.1.2). Catalysed by acetyl-CoA carboxylase, biotin carboxylase subunit: accC (CD351_07595); acetyl-CoA carboxylase carboxyl transferase subunit alpha: CD351_08820; acetyl-CoA carboxylase carboxyl transferase subunit beta: CD351_11505; acetyl-CoA carboxylase biotin carboxyl carrier protein: accB (CD351_07600).
2. Malonyl-CoA => 3-Oxopropanoate. 3-Oxopropanoate + CoA + NADP+ <=> Malonyl-CoA + NADPH + H+ (R00740, EC 1.2.1.75). Catalysed by malonyl-CoA reductase / 3-hydroxypropionate dehydrogenase (NADP+): CD351_07810.
3. 3-Oxopropanoate => 3-Hydroxypropanoate. 3-Hydroxypropanoate + NADP+ <=> 3-Oxopropanoate + NADPH + H+ (R09289, EC 1.1.1.298). Catalysed by malonyl-CoA reductase / 3-hydroxypropionate dehydrogenase (NADP+): CD351_07810.
4. 3-Hydroxypropanoate => 3-Hydroxypropionyl-CoA. 3-Hydroxypropionyl-CoA + Diphosphate + AMP <=> 3-Hydroxypropanoate + CoA + ATP (R09286, EC 6.2.1.36). Catalysed by acrylyl-CoA reductase (NADPH) / 3-hydroxypropionyl-CoA dehydratase / 3-hydroxypropionyl-CoA synthetase: CD351_07815.
5. 3-Hydroxypropionyl-CoA => Propenoyl-CoA. 3-Hydroxypropionyl-CoA <=> Propenoyl-CoA + H2O (R03045, EC 4.2.1.116). Catalysed by acrylyl-CoA reductase (NADPH) / 3-hydroxypropionyl-CoA dehydratase / 3-hydroxypropionyl-CoA synthetase: CD351_07815.
6. Propenoyl-CoA => Propanoyl-CoA. Propanoyl-CoA + NADP+ <=> Propenoyl-CoA + NADPH + H+ (R00919, EC 1.3.1.84). Catalysed by acrylyl-CoA reductase (NADPH) / 3-hydroxypropionyl-CoA dehydratase / 3-hydroxypropionyl-CoA synthetase: CD351_07815.
7. Propanoyl-CoA => (S)-Methylmalonyl-CoA. Reaction R01859.
8. (S)-Methylmalonyl-CoA => (R)-Methylmalonyl-CoA. (R)-Methylmalonyl-CoA <=> (S)-Methylmalonyl-CoA (R02765, EC 5.1.99.1). Catalysed by methylmalonyl-CoA/ethylmalonyl-CoA epimerase: mce (CD351_08750).
9. (R)-Methylmalonyl-CoA <=> Succinyl-CoA (R00833, EC 5.4.99.2). Catalysed by methylmalonyl-CoA mutase: CD351_08760.
10. Succinyl-CoA => Succinate. Reaction R00406.
11. Succinate <=> Fumarate. Quinone + Succinate <=> Hydroquinone + Fumarate (R02164, EC 1.3.5.1). Catalysed by succinate dehydrogenase flavoprotein subunit: CD351_11025; succinate dehydrogenase iron-sulfur subunit: CD351_10675; succinate dehydrogenase cytochrome b subunit: sdhC (CD351_11035); succinate dehydrogenase membrane anchor subunit: sdhD (CD351_11030).
12. Fumarate <=> (S)-Malate. (S)-Malate <=> Fumarate + H2O (R01082, EC 4.2.1.2). Catalysed by fumarate hydratase, class II: fumC (CD351_02190).
13. (S)-Malate => L-Malyl-CoA. Reaction R00406.
14. L-Malyl-CoA => Acetyl-CoA + Glyoxylate. Reaction R00473.
15. From the product of step 6: Propanoyl-CoA => L-erythro-3-Methylmalyl-CoA. Reaction R00934.
16. L-erythro-3-Methylmalyl-CoA => 2-Methylfumaryl-CoA. Reaction R05076.
17. 2-Methylfumaryl-CoA <=> 3-Methylfumaryl-CoA (R09283, EC 5.4.1.3). Catalysed by 2-methylfumaryl-CoA isomerase: CD351_03090.
18. 3-Methylfumaryl-CoA => (3S)-Citramalyl-CoA. 3-Methylfumaryl-CoA + H2O <=> (3S)-Citramalyl-CoA (R09282, EC 4.2.1.153). Catalysed by 3-methylfumaryl-CoA hydratase: CD351_03080.
19. (3S)-Citramalyl-CoA => Acetyl-CoA + Pyruvate. Reaction R00237.

[Reaction sequence 2 (genes listed for only part of it)]
1. Acetyl-CoA => Pyruvate. Reaction R01196 or R10866.
2. Pyruvate => Phosphoenolpyruvate. ATP + Pyruvate + Orthophosphate <=> AMP + Phosphoenolpyruvate + Diphosphate (R00206, EC 2.7.9.1). Catalysed by pyruvate, orthophosphate dikinase: CD351_09825.
3. Phosphoenolpyruvate => Oxaloacetate. Orthophosphate + Oxaloacetate <=> H2O + Phosphoenolpyruvate + CO2 (R00345, EC 4.1.1.31). Catalysed by phosphoenolpyruvate carboxylase: CD351_05185.
4. Oxaloacetate => (S)-Malate. (S)-Malate + NAD+ <=> Oxaloacetate + NADH + H+ (R00342, EC 1.1.1.37). Catalysed by malate dehydrogenase: mdh (CD351_11845).
5. (S)-Malate <=> Fumarate. Reaction R01082 (fumC), as in step 12 of reaction sequence 1.
6. Fumarate <=> Succinate. Reaction R02164 (CD351_11025, CD351_10675, sdhC, sdhD), as in step 11 of reaction sequence 1.
7. Succinate => Succinyl-CoA. ATP + Succinate + CoA <=> ADP + Orthophosphate + Succinyl-CoA (R00405, EC 6.2.1.5). Catalysed by succinyl-CoA synthetase alpha subunit: CD351_11855; succinyl-CoA synthetase beta subunit: CD351_01615.
8. Succinyl-CoA => 2-Oxoglutarate. Reaction R01197.
9. 2-Oxoglutarate => Isocitrate. Isocitrate + NADP+ <=> 2-Oxoglutarate + CO2 + NADPH + H+ (R00267, EC 1.1.1.42). Catalysed by isocitrate dehydrogenase: CD351_11600.
10. Isocitrate => cis-Aconitate. Isocitrate <=> cis-Aconitate + H2O (R01900, EC 4.2.1.3). Catalysed by aconitate hydratase: acnA (CD351_15480).
11. cis-Aconitate => Citrate. Citrate <=> cis-Aconitate + H2O (R01325, EC 4.2.1.3). Catalysed by aconitate hydratase: acnA.
12. Citrate => (3S)-Citryl-CoA. Reaction R01322.
13. (3S)-Citryl-CoA => Oxaloacetate + Acetyl-CoA. Reaction R00354.

[Further reactions]
- Acetoacetyl-CoA => Acetyl-CoA. 2 Acetyl-CoA <=> CoA + Acetoacetyl-CoA (R00238, EC 2.3.1.9). Catalysed by acetyl-CoA C-acetyltransferase: CD351_02995, CD351_03085, CD351_04325, CD351_04330, CD351_05760, CD351_10590.
- 10-Formyltetrahydrofolate => 5,10-Methenyltetrahydrofolate. 5,10-Methenyltetrahydrofolate + H2O <=> 10-Formyltetrahydrofolate + H+ (R01655, EC 3.5.4.9). Catalysed by methylenetetrahydrofolate dehydrogenase (NADP+) / methenyltetrahydrofolate cyclohydrolase: CD351_03590.
- 5,10-Methenyltetrahydrofolate => 5,10-Methylenetetrahydrofolate. 5,10-Methylenetetrahydrofolate + NADP+ <=> 5,10-Methenyltetrahydrofolate + NADPH (R01220, EC 1.5.1.5). Catalysed by methylenetetrahydrofolate dehydrogenase (NADP+) / methenyltetrahydrofolate cyclohydrolase: CD351_03590.
- 5,10-Methylenetetrahydrofolate => 5-Methyltetrahydrofolate. 5-Methyltetrahydrofolate + NAD+ <=> 5,10-Methylenetetrahydrofolate + NADH + H+ (R07168, EC 1.5.1.54). Catalysed by methylenetetrahydrofolate reductase (NADH): metF (CD351_15115).
- Acetate => Acetyl-CoA. ATP + Acetate + CoA <=> AMP + Diphosphate + Acetyl-CoA (R00235, EC 6.2.1.1). Catalysed by acetyl-CoA synthetase: acs (CD351_04935), acs (CD351_14060).

The pathway described above: Carbon fixation pathways in prokaryotes - Erythrobacter sp. KY5
KEGG pathway erk00720
Class: Metabolism > Energy metabolism
